One subsystem of Andres (Talon-Jost/SynCom), a genome-scale metabolic model of an organism or community that the file does not name: 53 reactions and 2 genes.

1. 3-sn-phosphatidate phosphohydrolase, EC 3.1.3.4
   H2O + Sphinganine 1-phosphate -> Phosphate + Sphinganine  (cytosol)

2. 3-sn-phosphatidate phosphohydrolase, EC 3.1.3.4
   H2O + Sphingosine 1-phosphate -> Phosphate + H+ + Sphingoid  (cytosol)

3. 3-sn-phosphatidate phosphohydrolase, EC 3.1.3.4
   H2O + Ceramide phosphate -> Phosphate + H+ + Ceramide  (cytosol)

4. 1-Alkyl-2-acyl-sn-glycero-3-phosphate phosphohydrolase, EC 3.1.3.4
   H2O + 2-Acyl-1-alkyl-sn-glycero-3-phosphate -> Phosphate + H+ + 1-Alkyl-2-acylglycerol  (cytosol)

5. phosphatidate phosphatase, EC 3.1.3.4
   H2O + (2R)-2,3-bis(hexadecanoyloxy)propyl phosphate -> Phosphate + (2S)-3-hydroxypropane-1,2-diyl dihexadecanoate  (cytosol)

6. 1,2-Diacyl-sn-glycerol 3-phosphate phosphohydrolase, EC 3.1.3.4
   H2O + 1,2-diacyl-sn-glycerol 3-phosphate -> Phosphate + H+ + 1,2-Diacyl-sn-glycerol  (cytosol)

7. Acyl-CoA:2-acyl-sn-glycerol-3-phosphate O-acyltransferase, EC 2.3.1.51
   Acyl-CoA + 2-Acyl-sn-glycerol 3-phosphate -> H+ + CoA + 1,2-diacyl-sn-glycerol 3-phosphate  (cytosol)
   Genes: gnl_DSMZ_unitig_0_quiver_consensus_33030_32299

8. Acyl-CoA:sn-glycerol-3-phosphate 2-O-acyltransferase, EC 2.3.1.15
   Glycerol-3-phosphate + Acyl-CoA -> CoA + 2-Acyl-sn-glycerol 3-phosphate  (cytosol)
   Genes: gnl_DSMZ_unitig_0_quiver_consensus_1308840_1306381

9. 1-tetradecanoyl-sn-glycerol 3-phosphate O-acyltransferase (n-C12:0), EC 2.3.1.51
   H+ + Dodecanoyl-ACP + 1-dodecanoyl-sn-glycerol 3-phosphate -> ACP + 1,2-didodecanoyl-sn-glycerol 3-phosphate  (cytosol)
   Genes: gnl_DSMZ_unitig_0_quiver_consensus_33030_32299

10. 1-tetradecanoyl-sn-glycerol 3-phosphate O-acyltransferase (n-C14:0), EC 2.3.1.51
   H+ + Myristoyl-ACP + 1-tetradecanoyl-sn-glycerol 3-phosphate <-> ACP + 1,2-ditetradecanoyl-sn-glycerol 3-phosphate  (cytosol)
   Genes: gnl_DSMZ_unitig_0_quiver_consensus_33030_32299

11. glycerol-3-phosphate acyltransferase (C14:0), EC 2.3.1.15
   Glycerol-3-phosphate + Myristoyl-ACP <-> ACP + 1-tetradecanoyl-sn-glycerol 3-phosphate  (cytosol)
   Genes: gnl_DSMZ_unitig_0_quiver_consensus_1308840_1306381

12. myristoyl-1-acylglycerol-3-phosphate O-acyltransferase, EC 2.3.1.51
   H+ + Myristoyl-CoA + 1-tetradecanoyl-sn-glycerol 3-phosphate -> CoA + 1,2-ditetradecanoyl-sn-glycerol 3-phosphate  (cytosol)
   Genes: gnl_DSMZ_unitig_0_quiver_consensus_33030_32299

13. Phosphatidate phosphatase (n-C14:0), EC 3.1.3.4
   H2O + 1,2-ditetradecanoyl-sn-glycerol 3-phosphate -> Phosphate + H+ + 1,2-Diacyl-sn-glycerol ditetradecanoyl  (cytosol)

14. Phosphatidate phosphatase (n-C12:0), EC 3.1.3.4
   H2O + 1,2-didodecanoyl-sn-glycerol 3-phosphate -> Phosphate + H+ + 1,2-Diacyl-sn-glycerol didodecanoyl  (cytosol)

15. 1-tetradec-7-enoyl-sn-glycerol 3-phosphate O-acyltransferase (n-C14:1), EC 2.3.1.51
   Tetradecenoyl-ACP + 1-tetradec-7-enoyl-sn-glycerol 3-phosphate -> ACP + 1,2-ditetradec-7-enoyl-sn-glycerol 3-phosphate  (cytosol)
   Genes: gnl_DSMZ_unitig_0_quiver_consensus_33030_32299

16. Phosphatidate phosphatase (n-C14:1), EC 3.1.3.4
   H2O + 1,2-ditetradec-7-enoyl-sn-glycerol 3-phosphate -> Phosphate + H+ + 1,2-Diacyl-sn-glycerol ditetradec-7-enoyl  (cytosol)

17. 1-hexadecanoyl-sn-glycerol 3-phosphate O-acyltransferase (n-C16:0), EC 2.3.1.51
   Palmitoyl-ACP + 1-hexadecanoyl-sn-glycerol 3-phosphate -> ACP + 1,2-dihexadecanoyl-sn-glycerol 3-phosphate  (cytosol)
   Genes: gnl_DSMZ_unitig_0_quiver_consensus_33030_32299

18. Phosphatidate phosphatase (n-C16:0), EC 3.1.3.4
   H2O + 1,2-dihexadecanoyl-sn-glycerol 3-phosphate -> Phosphate + H+ + 1,2-Diacyl-sn-glycerol dihexadecanoyl  (cytosol)

19. 1-hexadec-7-enoyl-sn-glycerol 3-phosphate O-acyltransferase (n-C16:1), EC 2.3.1.51
   Hexadecenoyl-ACP + 1-hexadec-9-enoyl-sn-glycerol 3-phosphate -> ACP + 1,2-dihexadec-9-enoyl-sn-glycerol 3-phosphate  (cytosol)
   Genes: gnl_DSMZ_unitig_0_quiver_consensus_33030_32299

20. Phosphatidate phosphatase (n-C16:1), EC 3.1.3.4
   H2O + 1,2-dihexadec-9-enoyl-sn-glycerol 3-phosphate -> Phosphate + H+ + 1,2-Diacyl-sn-glycerol dihexadec-9-enoyl  (cytosol)

21. 1-octadecanoyl-sn-glycerol 3-phosphate O-acyltransferase (n-C18:0), EC 2.3.1.51
   H+ + Octadecanoyl-ACP + 1-octadecanoyl-sn-glycerol 3-phosphate -> ACP + 1,2-dioctadecanoyl-sn-glycerol 3-phosphate  (cytosol)
   Genes: gnl_DSMZ_unitig_0_quiver_consensus_33030_32299

22. Phosphatidate phosphatase (n-C18:0), EC 3.1.3.4
   H2O + 1,2-dioctadecanoyl-sn-glycerol 3-phosphate -> Phosphate + H+ + 1,2-Diacyl-sn-glycerol dioctadecanoyl  (cytosol)

23. 1-octadec-7-enoyl-sn-glycerol 3-phosphate O-acyltransferase (n-C18:1), EC 2.3.1.51
   Octadecenoyl-ACP + 1-octadec-11-enoyl-sn-glycerol 3-phosphate -> ACP + 1,2-dioctadec-11-enoyl-sn-glycerol 3-phosphate  (cytosol)
   Genes: gnl_DSMZ_unitig_0_quiver_consensus_33030_32299

24. Phosphatidate phosphatase (n-C18:1), EC 3.1.3.4
   H2O + 1,2-dioctadec-11-enoyl-sn-glycerol 3-phosphate -> Phosphate + H+ + 1,2-Diacyl-sn-glycerol dioctadec-11-enoyl  (cytosol)

25. glycerol-3-phosphate acyltransferase (C12:0), EC 2.3.1.15
   Glycerol-3-phosphate + Dodecanoyl-ACP -> ACP + 1-dodecanoyl-sn-glycerol 3-phosphate  (cytosol)
   Genes: gnl_DSMZ_unitig_0_quiver_consensus_1308840_1306381

26. glycerol-3-phosphate acyltransferase (C14:1), EC 2.3.1.15
   H+ + Glycerol-3-phosphate + Tetradecenoyl-ACP -> ACP + 1-tetradec-7-enoyl-sn-glycerol 3-phosphate  (cytosol)
   Genes: gnl_DSMZ_unitig_0_quiver_consensus_1308840_1306381

27. glycerol-3-phosphate acyltransferase (C16:0), EC 2.3.1.15
   H+ + Glycerol-3-phosphate + Palmitoyl-ACP -> ACP + 1-hexadecanoyl-sn-glycerol 3-phosphate  (cytosol)
   Genes: gnl_DSMZ_unitig_0_quiver_consensus_1308840_1306381

28. glycerol-3-phosphate: acyl-coa acyltransferase (16:0), EC 2.3.1.15
   CoA + 1-hexadecanoyl-sn-glycerol 3-phosphate -> H+ + Glycerol-3-phosphate + Palmitoyl-CoA  (cytosol)
   Genes: gnl_DSMZ_unitig_0_quiver_consensus_1308840_1306381

29. glycerol-3-phosphate acyltransferase (C16:1), EC 2.3.1.15
   H+ + Glycerol-3-phosphate + Hexadecenoyl-ACP -> ACP + 1-hexadec-9-enoyl-sn-glycerol 3-phosphate  (cytosol)
   Genes: gnl_DSMZ_unitig_0_quiver_consensus_1308840_1306381

30. glycerol-3-phosphate acyltransferase (C18:0), EC 2.3.1.15
   Glycerol-3-phosphate + Octadecanoyl-ACP -> ACP + 1-octadecanoyl-sn-glycerol 3-phosphate  (cytosol)
   Genes: gnl_DSMZ_unitig_0_quiver_consensus_1308840_1306381

31. stearoyl-1-acylglycerol-3-phosphate O-acyltransferase, EC 2.3.1.51
   H+ + strcoa + 1-octadecanoyl-sn-glycerol 3-phosphate -> CoA + 1,2-dioctadecanoyl-sn-glycerol 3-phosphate  (cytosol)
   Genes: gnl_DSMZ_unitig_0_quiver_consensus_33030_32299

32. glycerol-3-phosphate acyltransferase (C18:1), EC 2.3.1.15
   H+ + Glycerol-3-phosphate + Octadecenoyl-ACP -> ACP + 1-octadec-11-enoyl-sn-glycerol 3-phosphate  (cytosol)
   Genes: gnl_DSMZ_unitig_0_quiver_consensus_1308840_1306381

33. myristoyl-glycerol-3-phosphate O-acyltransferase, EC 2.3.1.15
   Glycerol-3-phosphate + Myristoyl-CoA -> CoA + 1-tetradecanoyl-sn-glycerol 3-phosphate  (cytosol)
   Genes: gnl_DSMZ_unitig_0_quiver_consensus_1308840_1306381

34. acyl-CoA:sn-glycerol-3-phosphate 1-O-acyltransferase, EC 2.3.1.15
   Glycerol-3-phosphate + strcoa -> CoA + 1-octadecanoyl-sn-glycerol 3-phosphate  (cytosol)
   Genes: gnl_DSMZ_unitig_0_quiver_consensus_1308840_1306381

35. isoheptadecanoyl-glycerol-3-phosphate O-acyltransferase, EC 2.3.1.15
   Glycerol-3-phosphate + fa11coa -> CoA + 1-isoheptadecanoyl-sn-glycerol 3-phosphate  (cytosol)
   Genes: gnl_DSMZ_unitig_0_quiver_consensus_1308840_1306381

36. isoheptadecanoyl-1-acylglycerol-3-phosphate O-acyltransferase, EC 2.3.1.51
   fa11coa + 1-isoheptadecanoyl-sn-glycerol 3-phosphate -> H+ + CoA + 1,2-diisoheptadecanoyl-sn-glycerol 3-phosphate  (cytosol)
   Genes: gnl_DSMZ_unitig_0_quiver_consensus_33030_32299

37. isoheptadecanoyl-phosphatidic acid phosphatase, EC 3.1.3.4
   H2O + 1,2-diisoheptadecanoyl-sn-glycerol 3-phosphate -> Phosphate + H+ + 1,2-Diisoheptadecanoyl-sn-glycerol  (cytosol)

38. anteisoheptadecanoyl-glycerol-3-phosphate O-acyltransferase, EC 2.3.1.15
   Glycerol-3-phosphate + fa12coa -> CoA + 1-anteisoheptadecanoyl-sn-glycerol 3-phosphate  (cytosol)
   Genes: gnl_DSMZ_unitig_0_quiver_consensus_1308840_1306381

39. anteisoheptadecanoyl-1-acylglycerol-3-phosphate O-acyltransferase, EC 2.3.1.51
   fa12coa + 1-anteisoheptadecanoyl-sn-glycerol 3-phosphate -> H+ + CoA + 1,2-dianteisoheptadecanoyl-sn-glycerol 3-phosphate  (cytosol)
   Genes: gnl_DSMZ_unitig_0_quiver_consensus_33030_32299

40. anteisoheptadecanoyl-phosphatidic acid phosphatase, EC 3.1.3.4
   H2O + 1,2-dianteisoheptadecanoyl-sn-glycerol 3-phosphate -> Phosphate + H+ + 1,2-Dianteisoheptadecanoyl-sn-glycerol  (cytosol)

41. isotetradecanoyl-glycerol-3-phosphate O-acyltransferase, EC 2.3.1.15
   Glycerol-3-phosphate + fa1coa -> CoA + 1-isotetradecanoyl-sn-glycerol 3-phosphate  (cytosol)
   Genes: gnl_DSMZ_unitig_0_quiver_consensus_1308840_1306381

42. isotetradecanoyl-1-acylglycerol-3-phosphate O-acyltransferase, EC 2.3.1.51
   fa1coa + 1-isotetradecanoyl-sn-glycerol 3-phosphate -> H+ + CoA + 1,2-diisotetradecanoyl-sn-glycerol 3-phosphate  (cytosol)
   Genes: gnl_DSMZ_unitig_0_quiver_consensus_33030_32299

43. isotetradecanoyl-phosphatidic acid phosphatase, EC 3.1.3.4
   H2O + 1,2-diisotetradecanoyl-sn-glycerol 3-phosphate -> Phosphate + H+ + 1,2-Diisotetradecanoyl-sn-glycerol  (cytosol)

44. isopentadecanoyl-glycerol-3-phosphate O-acyltransferase, EC 2.3.1.15
   Glycerol-3-phosphate + fa3coa -> CoA + 1-isopentadecanoyl-sn-glycerol 3-phosphate  (cytosol)
   Genes: gnl_DSMZ_unitig_0_quiver_consensus_1308840_1306381

45. isopentadecanoyl-1-acylglycerol-3-phosphate O-acyltransferase, EC 2.3.1.51
   fa3coa + 1-isopentadecanoyl-sn-glycerol 3-phosphate -> H+ + CoA + 1,2-diisopentadecanoyl-sn-glycerol 3-phosphate  (cytosol)
   Genes: gnl_DSMZ_unitig_0_quiver_consensus_33030_32299

46. isopentadecanoyl-phosphatidic acid phosphatase, EC 3.1.3.4
   H2O + 1,2-diisopentadecanoyl-sn-glycerol 3-phosphate -> Phosphate + H+ + 1,2-Diisopentadecanoyl-sn-glycerol  (cytosol)

47. anteisopentadecanoyl-glycerol-3-phosphate O-acyltransferase, EC 2.3.1.15
   Glycerol-3-phosphate + fa4coa -> CoA + 1-anteisopentadecanoyl-sn-glycerol 3-phosphate  (cytosol)
   Genes: gnl_DSMZ_unitig_0_quiver_consensus_1308840_1306381

48. anteisopentadecanoyl-1-acylglycerol-3-phosphate O-acyltransferase, EC 2.3.1.51
   fa4coa + 1-anteisopentadecanoyl-sn-glycerol 3-phosphate -> H+ + CoA + 1,2-dianteisopentadecanoyl-sn-glycerol 3-phosphate  (cytosol)
   Genes: gnl_DSMZ_unitig_0_quiver_consensus_33030_32299

49. anteisopentadecanoyl-phosphatidic acid phosphatase, EC 3.1.3.4
   H2O + 1,2-dianteisopentadecanoyl-sn-glycerol 3-phosphate -> Phosphate + H+ + 1,2-Dianteisopentadecanoyl-sn-glycerol  (cytosol)

50. isohexadecanoyl-glycerol-3-phosphate O-acyltransferase, EC 2.3.1.15
   Glycerol-3-phosphate + fa6coa -> CoA + 1-isohexadecanoyl-sn-glycerol 3-phosphate  (cytosol)
   Genes: gnl_DSMZ_unitig_0_quiver_consensus_1308840_1306381

51. isohexadecanoyl-1-acylglycerol-3-phosphate O-acyltransferase, EC 2.3.1.51
   fa6coa + 1-isohexadecanoyl-sn-glycerol 3-phosphate -> H+ + CoA + 1,2-diisohexadecanoyl-sn-glycerol 3-phosphate  (cytosol)
   Genes: gnl_DSMZ_unitig_0_quiver_consensus_33030_32299

52. isohexadecanoyl-phosphatidic acid phosphatase, EC 3.1.3.4
   H2O + 1,2-diisohexadecanoyl-sn-glycerol 3-phosphate -> Phosphate + H+ + 1,2-Diisohexadecanoyl-sn-glycerol  (cytosol)

53. palmitoyl-1-acylglycerol-3-phosphate O-acyltransferase, EC 2.3.1.51
   Palmitoyl-CoA + 1-hexadecanoyl-sn-glycerol 3-phosphate -> CoA + 1,2-dihexadecanoyl-sn-glycerol 3-phosphate  (cytosol)
   Genes: gnl_DSMZ_unitig_0_quiver_consensus_33030_32299

Genes: gnl_DSMZ_unitig_0_quiver_consensus_33030_32299, gnl_DSMZ_unitig_0_quiver_consensus_1308840_1306381

Subsystem: stigma estolide biosynthesis